Arginine biosynthesis - Bacillus subtilis subsp. subtilis AG1839
KEGG pathway bsut00220
Organism: Bacillus subtilis subsp. subtilis AG1839 (Prokaryotes > Bacteria > Bacilli > Bacillus)
Projected from a reference pathway through KEGG orthologs, so not all of it need apply to this organism.
Class: Metabolism > Amino acid metabolism

Ornithine biosynthesis, glutamate => ornithine (module M00028, complete in this genome)
(1) L-Glutamate => N-Acetyl-L-glutamate. Acetyl-CoA + L-Glutamate <=> CoA + N-Acetyl-L-glutamate (R00259, EC 2.3.1.1). Catalysed by glutamate N-acetyltransferase / amino-acid N-acetyltransferase: argJ (BSUB_01219).
(2) N-Acetyl-L-glutamate => N-Acetyl-L-glutamate 5-phosphate. ATP + N-Acetyl-L-glutamate <=> ADP + N-Acetyl-L-glutamate 5-phosphate (R02649, EC 2.7.2.8). Catalysed by acetylglutamate kinase: argB (BSUB_01220).
(3) N-Acetyl-L-glutamate 5-phosphate => N-Acetyl-L-glutamate 5-semialdehyde. N-Acetyl-L-glutamate 5-semialdehyde + Orthophosphate + NADP+ <=> N-Acetyl-L-glutamate 5-phosphate + NADPH + H+ (R03443, EC 1.2.1.38). Catalysed by N-acetyl-gamma-glutamyl-phosphate reductase: argC (BSUB_01218).
(4) N-Acetyl-L-glutamate 5-semialdehyde => N-Acetylornithine. N-Acetylornithine + 2-Oxoglutarate <=> N-Acetyl-L-glutamate 5-semialdehyde + L-Glutamate (R02283, EC 2.6.1.11). Catalysed by acetylornithine/N-succinyldiaminopimelate aminotransferase: argD (BSUB_01221).
(5) N-Acetylornithine => L-Ornithine. N-Acetylornithine + H2O <=> Acetate + L-Ornithine (R00669, EC 3.5.1.16). Catalysed by acetylornithine deacetylase: yodQ (BSUB_02123). Alternatively: N-Acetylornithine + L-Glutamate <=> L-Ornithine + N-Acetyl-L-glutamate (R02282, EC 2.3.1.35). Catalysed by glutamate N-acetyltransferase / amino-acid N-acetyltransferase: argJ.

Arginine biosynthesis, ornithine => arginine (module M00844, complete in this genome)
(1) Carbamoyl phosphate + L-Ornithine => L-Citrulline. Carbamoyl phosphate + L-Ornithine <=> Orthophosphate + L-Citrulline (R01398, EC 2.1.3.3). Catalysed by ornithine carbamoyltransferase: argF (BSUB_01224).
(2) L-Citrulline + L-Aspartate => N-(L-Arginino)succinate. ATP + L-Citrulline + L-Aspartate <=> AMP + Diphosphate + N-(L-Arginino)succinate (R01954, EC 6.3.4.5). Catalysed by argininosuccinate synthase: argG (BSUB_03135).
(3) N-(L-Arginino)succinate => L-Arginine + Fumarate. N-(L-Arginino)succinate <=> Fumarate + L-Arginine (R01086, EC 4.3.2.1). Catalysed by argininosuccinate lyase: argH (BSUB_03134).

Ornithine-ammonia cycle (module M00978, partly present)
(1) Ammonia => L-Glutamine. ATP + L-Glutamate + Ammonia <=> ADP + Orthophosphate + L-Glutamine (R00253, EC 6.3.1.2). Catalysed by glutamine synthetase: glnA (BSUB_01877).
(2) L-Glutamine => Carbamoyl phosphate. 2 ATP + L-Glutamine + HCO3- + H2O <=> 2 ADP + Orthophosphate + L-Glutamate + Carbamoyl phosphate (R00575, EC 6.3.5.5). Catalysed by carbamoyl-phosphate synthase large subunit: carB (BSUB_01223), pyrAB (BSUB_01682); carbamoyl-phosphate synthase small subunit: carA (BSUB_01222), pyrAA (BSUB_01681).
(3) Carbamoyl phosphate => L-Citrulline. Reaction R01398 (argF), as in step 1 of module M00844.
(4) L-Citrulline => N-(L-Arginino)succinate. Reaction R01954 (argG), as in step 2 of module M00844.
(5) N-(L-Arginino)succinate => L-Arginine. Reaction R01086 (argH), as in step 3 of module M00844.
(6) L-Arginine => CO2 + Ammonia. Reaction R13308. No gene is listed for this step.

Further reactions
  N-Acetyl-L-citrulline => L-Citrulline. N-Acetyl-L-citrulline + H2O <=> Acetate + L-Citrulline (R09107, EC 3.5.1.16). Catalysed by acetylornithine deacetylase: yodQ.
  L-Arginine => L-Ornithine + Urea. L-Arginine + H2O <=> L-Ornithine + Urea (R00551, EC 3.5.3.1). Catalysed by arginase: argI (BSUB_04279).
  L-Glutamate <=> Ammonia. L-Glutamate + NAD+ + H2O <=> 2-Oxoglutarate + Ammonia + NADH + H+ (R00243, EC 1.4.1.2). Catalysed by glutamate dehydrogenase: gudB (BSUB_02465), rocG (BSUB_04015).
  L-Arginine <=> L-Citrulline. 2 L-Arginine + 3 Reduced flavodoxin + 4 Oxygen <=> 2 L-Citrulline + 2 Nitric oxide + 3 Oxidized flavodoxin + 4 H2O (R11711, EC 1.14.14.47). Catalysed by nitric-oxide synthase, bacterial: nosA (BSUB_00838).
  L-Glutamine => Ammonia. L-Glutamine + H2O <=> L-Glutamate + Ammonia (R00256, EC 3.5.1.2, 6.3.5.5). Catalysed by glutaminase: glsA (BSUB_00291), glsB (BSUB_01612); carbamoyl-phosphate synthase large subunit: carB, pyrAB; carbamoyl-phosphate synthase small subunit: carA, pyrAA; phosphoribosylformylglycinamidine synthase subunit PurQ / glutaminase: purQ (BSUB_00716).
  Urea => Ammonia + HCO3-. Urea + 2 H2O <=> HCO3- + 2 Ammonia (R13420, EC 3.5.1.5). Catalysed by urease subunit alpha: ureC (BSUB_03898); urease subunit beta: ureB (BSUB_03899); urease subunit gamma: ureA (BSUB_03900).
  2-Oxoglutarate => L-Glutamate. L-Aspartate + 2-Oxoglutarate <=> Oxaloacetate + L-Glutamate (R00355, EC 2.6.1.1). Catalysed by aspartate aminotransferase: aspB (BSUB_02404); aspartate aminotransferase: yhdR (BSUB_01052).

Modules complete in this genome
  Ornithine biosynthesis, glutamate => ornithine (M00028)
  Arginine biosynthesis, ornithine => arginine (M00844)
